One subsystem of ecModel_batch (SysBioChalmers/EnzymeConstrained_humanModels), a genome-scale metabolic model of Homo sapiens: 1094 reactions and 11 genes (part 6 of 7).

795. (arm)
   (9Z,12Z,15Z,18Z,21Z)-TPA + ATP + CoA → pmet_HMR_2986  (endoplasmic reticulum)
   Genes: ACSL4 or ACSBG1 or ACSL3 or ACSBG2 or SLC27A2 or ACSL1 or ACSL6 or ACSL5 or MEIKIN

796. (No1)
   0.0095785 prot_O60488 [extracellular] + pmet_HMR_2986 [endoplasmic reticulum] → (9Z,12Z,15Z,18Z,21Z)-tetracosapentaenoyl-CoA [endoplasmic reticulum] + AMP [endoplasmic reticulum] + PPi [endoplasmic reticulum]
   Genes: ACSL4

797. (reversible) (arm)
   (9Z,12Z,15Z,18Z,21Z)-tetracosapentaenoyl-CoA + AMP + PPi → pmet_HMR_2986_REV  (endoplasmic reticulum)
   Genes: ACSL4 or ACSBG1 or ACSL3 or ACSBG2 or SLC27A2 or ACSL1 or ACSL6 or ACSL5 or MEIKIN

798. (reversible) (No1)
   0.00023148 prot_O60488 [extracellular] + pmet_HMR_2986_REV [endoplasmic reticulum] → (9Z,12Z,15Z,18Z,21Z)-TPA [endoplasmic reticulum] + ATP [endoplasmic reticulum] + CoA [endoplasmic reticulum]
   Genes: ACSL4

799. (reversible) (No2)
   0.00023148 prot_Q96GR2 [extracellular] + pmet_HMR_2986_REV [endoplasmic reticulum] → (9Z,12Z,15Z,18Z,21Z)-TPA [endoplasmic reticulum] + ATP [endoplasmic reticulum] + CoA [endoplasmic reticulum]
   Genes: ACSBG1

800. (reversible) (No3)
   0.00023148 prot_O95573 [extracellular] + pmet_HMR_2986_REV [endoplasmic reticulum] → (9Z,12Z,15Z,18Z,21Z)-TPA [endoplasmic reticulum] + ATP [endoplasmic reticulum] + CoA [endoplasmic reticulum]
   Genes: ACSL3

801. (reversible) (No4)
   0.00023148 prot_Q5FVE4 [extracellular] + pmet_HMR_2986_REV [endoplasmic reticulum] → (9Z,12Z,15Z,18Z,21Z)-TPA [endoplasmic reticulum] + ATP [endoplasmic reticulum] + CoA [endoplasmic reticulum]
   Genes: ACSBG2

802. (reversible) (No5)
   0.00023148 prot_O14975 [extracellular] + pmet_HMR_2986_REV [endoplasmic reticulum] → (9Z,12Z,15Z,18Z,21Z)-TPA [endoplasmic reticulum] + ATP [endoplasmic reticulum] + CoA [endoplasmic reticulum]
   Genes: SLC27A2

803. (reversible) (No6)
   0.00023148 prot_P33121 [extracellular] + pmet_HMR_2986_REV [endoplasmic reticulum] → (9Z,12Z,15Z,18Z,21Z)-TPA [endoplasmic reticulum] + ATP [endoplasmic reticulum] + CoA [endoplasmic reticulum]
   Genes: ACSL1

804. (reversible) (No7)
   0.00023148 prot_Q9UKU0 [extracellular] + pmet_HMR_2986_REV [endoplasmic reticulum] → (9Z,12Z,15Z,18Z,21Z)-TPA [endoplasmic reticulum] + ATP [endoplasmic reticulum] + CoA [endoplasmic reticulum]
   Genes: ACSL6

805. (reversible) (No8)
   0.00023148 prot_Q9ULC5 [extracellular] + pmet_HMR_2986_REV [endoplasmic reticulum] → (9Z,12Z,15Z,18Z,21Z)-TPA [endoplasmic reticulum] + ATP [endoplasmic reticulum] + CoA [endoplasmic reticulum]
   Genes: ACSL5

806. (reversible) (No9)
   0.00023148 prot_A0A087WXM9 [extracellular] + pmet_HMR_2986_REV [endoplasmic reticulum] → (9Z,12Z,15Z,18Z,21Z)-TPA [endoplasmic reticulum] + ATP [endoplasmic reticulum] + CoA [endoplasmic reticulum]
   Genes: MEIKIN

807. (No2)
   0.0095785 prot_Q96GR2 [extracellular] + pmet_HMR_2986 [endoplasmic reticulum] → (9Z,12Z,15Z,18Z,21Z)-tetracosapentaenoyl-CoA [endoplasmic reticulum] + AMP [endoplasmic reticulum] + PPi [endoplasmic reticulum]
   Genes: ACSBG1

808. (No3)
   0.0095785 prot_O95573 [extracellular] + pmet_HMR_2986 [endoplasmic reticulum] → (9Z,12Z,15Z,18Z,21Z)-tetracosapentaenoyl-CoA [endoplasmic reticulum] + AMP [endoplasmic reticulum] + PPi [endoplasmic reticulum]
   Genes: ACSL3

809. (No4)
   0.0095785 prot_Q5FVE4 [extracellular] + pmet_HMR_2986 [endoplasmic reticulum] → (9Z,12Z,15Z,18Z,21Z)-tetracosapentaenoyl-CoA [endoplasmic reticulum] + AMP [endoplasmic reticulum] + PPi [endoplasmic reticulum]
   Genes: ACSBG2

810. (No5)
   0.0095785 prot_O14975 [extracellular] + pmet_HMR_2986 [endoplasmic reticulum] → (9Z,12Z,15Z,18Z,21Z)-tetracosapentaenoyl-CoA [endoplasmic reticulum] + AMP [endoplasmic reticulum] + PPi [endoplasmic reticulum]
   Genes: SLC27A2

811. (No6)
   0.0095785 prot_P33121 [extracellular] + pmet_HMR_2986 [endoplasmic reticulum] → (9Z,12Z,15Z,18Z,21Z)-tetracosapentaenoyl-CoA [endoplasmic reticulum] + AMP [endoplasmic reticulum] + PPi [endoplasmic reticulum]
   Genes: ACSL1

812. (No7)
   0.0095785 prot_Q9UKU0 [extracellular] + pmet_HMR_2986 [endoplasmic reticulum] → (9Z,12Z,15Z,18Z,21Z)-tetracosapentaenoyl-CoA [endoplasmic reticulum] + AMP [endoplasmic reticulum] + PPi [endoplasmic reticulum]
   Genes: ACSL6

813. (No8)
   0.0095785 prot_Q9ULC5 [extracellular] + pmet_HMR_2986 [endoplasmic reticulum] → (9Z,12Z,15Z,18Z,21Z)-tetracosapentaenoyl-CoA [endoplasmic reticulum] + AMP [endoplasmic reticulum] + PPi [endoplasmic reticulum]
   Genes: ACSL5

814. (No9)
   0.0095785 prot_A0A087WXM9 [extracellular] + pmet_HMR_2986 [endoplasmic reticulum] → (9Z,12Z,15Z,18Z,21Z)-tetracosapentaenoyl-CoA [endoplasmic reticulum] + AMP [endoplasmic reticulum] + PPi [endoplasmic reticulum]
   Genes: MEIKIN

815. (arm)
   (6Z,9Z,12Z,15Z,18Z,21Z)-THA + ATP + CoA → pmet_HMR_2987  (endoplasmic reticulum)
   Genes: ACSL4 or ACSBG1 or ACSL3 or ACSBG2 or SLC27A2 or ACSL1 or ACSL6 or ACSL5 or MEIKIN

816. (No1)
   0.0095785 prot_O60488 [extracellular] + pmet_HMR_2987 [endoplasmic reticulum] → (6Z,9Z,12Z,15Z,18Z,21Z)-tetracosahexaenoyl-CoA [endoplasmic reticulum] + AMP [endoplasmic reticulum] + PPi [endoplasmic reticulum]
   Genes: ACSL4

817. (reversible) (arm)
   (6Z,9Z,12Z,15Z,18Z,21Z)-tetracosahexaenoyl-CoA + AMP + PPi → pmet_HMR_2987_REV  (endoplasmic reticulum)
   Genes: ACSL4 or ACSBG1 or ACSL3 or ACSBG2 or SLC27A2 or ACSL1 or ACSL6 or ACSL5 or MEIKIN

818. (reversible) (No1)
   0.00023148 prot_O60488 [extracellular] + pmet_HMR_2987_REV [endoplasmic reticulum] → (6Z,9Z,12Z,15Z,18Z,21Z)-THA [endoplasmic reticulum] + ATP [endoplasmic reticulum] + CoA [endoplasmic reticulum]
   Genes: ACSL4

819. (reversible) (No2)
   0.00023148 prot_Q96GR2 [extracellular] + pmet_HMR_2987_REV [endoplasmic reticulum] → (6Z,9Z,12Z,15Z,18Z,21Z)-THA [endoplasmic reticulum] + ATP [endoplasmic reticulum] + CoA [endoplasmic reticulum]
   Genes: ACSBG1

820. (reversible) (No3)
   0.00023148 prot_O95573 [extracellular] + pmet_HMR_2987_REV [endoplasmic reticulum] → (6Z,9Z,12Z,15Z,18Z,21Z)-THA [endoplasmic reticulum] + ATP [endoplasmic reticulum] + CoA [endoplasmic reticulum]
   Genes: ACSL3

821. (reversible) (No4)
   0.00023148 prot_Q5FVE4 [extracellular] + pmet_HMR_2987_REV [endoplasmic reticulum] → (6Z,9Z,12Z,15Z,18Z,21Z)-THA [endoplasmic reticulum] + ATP [endoplasmic reticulum] + CoA [endoplasmic reticulum]
   Genes: ACSBG2

822. (reversible) (No5)
   0.00023148 prot_O14975 [extracellular] + pmet_HMR_2987_REV [endoplasmic reticulum] → (6Z,9Z,12Z,15Z,18Z,21Z)-THA [endoplasmic reticulum] + ATP [endoplasmic reticulum] + CoA [endoplasmic reticulum]
   Genes: SLC27A2

823. (reversible) (No6)
   0.00023148 prot_P33121 [extracellular] + pmet_HMR_2987_REV [endoplasmic reticulum] → (6Z,9Z,12Z,15Z,18Z,21Z)-THA [endoplasmic reticulum] + ATP [endoplasmic reticulum] + CoA [endoplasmic reticulum]
   Genes: ACSL1

824. (reversible) (No7)
   0.00023148 prot_Q9UKU0 [extracellular] + pmet_HMR_2987_REV [endoplasmic reticulum] → (6Z,9Z,12Z,15Z,18Z,21Z)-THA [endoplasmic reticulum] + ATP [endoplasmic reticulum] + CoA [endoplasmic reticulum]
   Genes: ACSL6

825. (reversible) (No8)
   0.00023148 prot_Q9ULC5 [extracellular] + pmet_HMR_2987_REV [endoplasmic reticulum] → (6Z,9Z,12Z,15Z,18Z,21Z)-THA [endoplasmic reticulum] + ATP [endoplasmic reticulum] + CoA [endoplasmic reticulum]
   Genes: ACSL5

826. (reversible) (No9)
   0.00023148 prot_A0A087WXM9 [extracellular] + pmet_HMR_2987_REV [endoplasmic reticulum] → (6Z,9Z,12Z,15Z,18Z,21Z)-THA [endoplasmic reticulum] + ATP [endoplasmic reticulum] + CoA [endoplasmic reticulum]
   Genes: MEIKIN

827. (No2)
   0.0095785 prot_Q96GR2 [extracellular] + pmet_HMR_2987 [endoplasmic reticulum] → (6Z,9Z,12Z,15Z,18Z,21Z)-tetracosahexaenoyl-CoA [endoplasmic reticulum] + AMP [endoplasmic reticulum] + PPi [endoplasmic reticulum]
   Genes: ACSBG1

828. (No3)
   0.0095785 prot_O95573 [extracellular] + pmet_HMR_2987 [endoplasmic reticulum] → (6Z,9Z,12Z,15Z,18Z,21Z)-tetracosahexaenoyl-CoA [endoplasmic reticulum] + AMP [endoplasmic reticulum] + PPi [endoplasmic reticulum]
   Genes: ACSL3

829. (No4)
   0.0095785 prot_Q5FVE4 [extracellular] + pmet_HMR_2987 [endoplasmic reticulum] → (6Z,9Z,12Z,15Z,18Z,21Z)-tetracosahexaenoyl-CoA [endoplasmic reticulum] + AMP [endoplasmic reticulum] + PPi [endoplasmic reticulum]
   Genes: ACSBG2

830. (No5)
   0.0095785 prot_O14975 [extracellular] + pmet_HMR_2987 [endoplasmic reticulum] → (6Z,9Z,12Z,15Z,18Z,21Z)-tetracosahexaenoyl-CoA [endoplasmic reticulum] + AMP [endoplasmic reticulum] + PPi [endoplasmic reticulum]
   Genes: SLC27A2

831. (No6)
   0.0095785 prot_P33121 [extracellular] + pmet_HMR_2987 [endoplasmic reticulum] → (6Z,9Z,12Z,15Z,18Z,21Z)-tetracosahexaenoyl-CoA [endoplasmic reticulum] + AMP [endoplasmic reticulum] + PPi [endoplasmic reticulum]
   Genes: ACSL1

832. (No7)
   0.0095785 prot_Q9UKU0 [extracellular] + pmet_HMR_2987 [endoplasmic reticulum] → (6Z,9Z,12Z,15Z,18Z,21Z)-tetracosahexaenoyl-CoA [endoplasmic reticulum] + AMP [endoplasmic reticulum] + PPi [endoplasmic reticulum]
   Genes: ACSL6

833. (No8)
   0.0095785 prot_Q9ULC5 [extracellular] + pmet_HMR_2987 [endoplasmic reticulum] → (6Z,9Z,12Z,15Z,18Z,21Z)-tetracosahexaenoyl-CoA [endoplasmic reticulum] + AMP [endoplasmic reticulum] + PPi [endoplasmic reticulum]
   Genes: ACSL5

834. (No9)
   0.0095785 prot_A0A087WXM9 [extracellular] + pmet_HMR_2987 [endoplasmic reticulum] → (6Z,9Z,12Z,15Z,18Z,21Z)-tetracosahexaenoyl-CoA [endoplasmic reticulum] + AMP [endoplasmic reticulum] + PPi [endoplasmic reticulum]
   Genes: MEIKIN

835. (arm)
   (4Z,7Z,10Z,13Z,16Z,19Z)-docosahexaenoyl-CoA + AMP + PPi → pmet_HMR_2988  (endoplasmic reticulum)
   Genes: ACSL4 or ACSBG1 or ACSL3 or ACSBG2 or SLC27A2 or ACSL1 or ACSL6 or ACSL5 or MEIKIN

836. (No1)
   0.00023148 prot_O60488 [extracellular] + pmet_HMR_2988 [endoplasmic reticulum] → ATP [endoplasmic reticulum] + CoA [endoplasmic reticulum] + DHA [endoplasmic reticulum]
   Genes: ACSL4

837. (reversible) (arm)
   ATP + CoA + DHA → pmet_HMR_2988_REV  (endoplasmic reticulum)
   Genes: ACSL4 or ACSBG1 or ACSL3 or ACSBG2 or SLC27A2 or ACSL1 or ACSL6 or ACSL5 or MEIKIN

838. (reversible) (No1)
   0.0095785 prot_O60488 [extracellular] + pmet_HMR_2988_REV [endoplasmic reticulum] → (4Z,7Z,10Z,13Z,16Z,19Z)-docosahexaenoyl-CoA [endoplasmic reticulum] + AMP [endoplasmic reticulum] + PPi [endoplasmic reticulum]
   Genes: ACSL4

839. (reversible) (No2)
   0.0095785 prot_Q96GR2 [extracellular] + pmet_HMR_2988_REV [endoplasmic reticulum] → (4Z,7Z,10Z,13Z,16Z,19Z)-docosahexaenoyl-CoA [endoplasmic reticulum] + AMP [endoplasmic reticulum] + PPi [endoplasmic reticulum]
   Genes: ACSBG1

840. (reversible) (No3)
   0.0095785 prot_O95573 [extracellular] + pmet_HMR_2988_REV [endoplasmic reticulum] → (4Z,7Z,10Z,13Z,16Z,19Z)-docosahexaenoyl-CoA [endoplasmic reticulum] + AMP [endoplasmic reticulum] + PPi [endoplasmic reticulum]
   Genes: ACSL3

841. (reversible) (No4)
   0.0095785 prot_Q5FVE4 [extracellular] + pmet_HMR_2988_REV [endoplasmic reticulum] → (4Z,7Z,10Z,13Z,16Z,19Z)-docosahexaenoyl-CoA [endoplasmic reticulum] + AMP [endoplasmic reticulum] + PPi [endoplasmic reticulum]
   Genes: ACSBG2

842. (reversible) (No5)
   0.0095785 prot_O14975 [extracellular] + pmet_HMR_2988_REV [endoplasmic reticulum] → (4Z,7Z,10Z,13Z,16Z,19Z)-docosahexaenoyl-CoA [endoplasmic reticulum] + AMP [endoplasmic reticulum] + PPi [endoplasmic reticulum]
   Genes: SLC27A2

843. (reversible) (No6)
   0.0095785 prot_P33121 [extracellular] + pmet_HMR_2988_REV [endoplasmic reticulum] → (4Z,7Z,10Z,13Z,16Z,19Z)-docosahexaenoyl-CoA [endoplasmic reticulum] + AMP [endoplasmic reticulum] + PPi [endoplasmic reticulum]
   Genes: ACSL1

844. (reversible) (No7)
   0.0095785 prot_Q9UKU0 [extracellular] + pmet_HMR_2988_REV [endoplasmic reticulum] → (4Z,7Z,10Z,13Z,16Z,19Z)-docosahexaenoyl-CoA [endoplasmic reticulum] + AMP [endoplasmic reticulum] + PPi [endoplasmic reticulum]
   Genes: ACSL6

845. (reversible) (No8)
   0.0095785 prot_Q9ULC5 [extracellular] + pmet_HMR_2988_REV [endoplasmic reticulum] → (4Z,7Z,10Z,13Z,16Z,19Z)-docosahexaenoyl-CoA [endoplasmic reticulum] + AMP [endoplasmic reticulum] + PPi [endoplasmic reticulum]
   Genes: ACSL5

846. (reversible) (No9)
   0.0095785 prot_A0A087WXM9 [extracellular] + pmet_HMR_2988_REV [endoplasmic reticulum] → (4Z,7Z,10Z,13Z,16Z,19Z)-docosahexaenoyl-CoA [endoplasmic reticulum] + AMP [endoplasmic reticulum] + PPi [endoplasmic reticulum]
   Genes: MEIKIN

847. (No2)
   0.00023148 prot_Q96GR2 [extracellular] + pmet_HMR_2988 [endoplasmic reticulum] → ATP [endoplasmic reticulum] + CoA [endoplasmic reticulum] + DHA [endoplasmic reticulum]
   Genes: ACSBG1

848. (No3)
   0.00023148 prot_O95573 [extracellular] + pmet_HMR_2988 [endoplasmic reticulum] → ATP [endoplasmic reticulum] + CoA [endoplasmic reticulum] + DHA [endoplasmic reticulum]
   Genes: ACSL3

849. (No4)
   0.00023148 prot_Q5FVE4 [extracellular] + pmet_HMR_2988 [endoplasmic reticulum] → ATP [endoplasmic reticulum] + CoA [endoplasmic reticulum] + DHA [endoplasmic reticulum]
   Genes: ACSBG2

850. (No5)
   0.00023148 prot_O14975 [extracellular] + pmet_HMR_2988 [endoplasmic reticulum] → ATP [endoplasmic reticulum] + CoA [endoplasmic reticulum] + DHA [endoplasmic reticulum]
   Genes: SLC27A2

851. (No6)
   0.00023148 prot_P33121 [extracellular] + pmet_HMR_2988 [endoplasmic reticulum] → ATP [endoplasmic reticulum] + CoA [endoplasmic reticulum] + DHA [endoplasmic reticulum]
   Genes: ACSL1

852. (No7)
   0.00023148 prot_Q9UKU0 [extracellular] + pmet_HMR_2988 [endoplasmic reticulum] → ATP [endoplasmic reticulum] + CoA [endoplasmic reticulum] + DHA [endoplasmic reticulum]
   Genes: ACSL6

853. (No8)
   0.00023148 prot_Q9ULC5 [extracellular] + pmet_HMR_2988 [endoplasmic reticulum] → ATP [endoplasmic reticulum] + CoA [endoplasmic reticulum] + DHA [endoplasmic reticulum]
   Genes: ACSL5

854. (No9)
   0.00023148 prot_A0A087WXM9 [extracellular] + pmet_HMR_2988 [endoplasmic reticulum] → ATP [endoplasmic reticulum] + CoA [endoplasmic reticulum] + DHA [endoplasmic reticulum]
   Genes: MEIKIN

855. (arm)
   (11Z,14Z,17Z)-eicosatrienoic acid + ATP + CoA → pmet_HMR_2989  (endoplasmic reticulum)
   Genes: ACSL4 or ACSBG1 or ACSL3 or ACSBG2 or SLC27A2 or ACSL1 or ACSL6 or ACSL5 or MEIKIN

856. (No1)
   0.0095785 prot_O60488 [extracellular] + pmet_HMR_2989 [endoplasmic reticulum] → (11Z,14Z,17Z)-eicosatrienoyl-CoA [endoplasmic reticulum] + AMP [endoplasmic reticulum] + PPi [endoplasmic reticulum]
   Genes: ACSL4

857. (reversible) (arm)
   (11Z,14Z,17Z)-eicosatrienoyl-CoA + AMP + PPi → pmet_HMR_2989_REV  (endoplasmic reticulum)
   Genes: ACSL4 or ACSBG1 or ACSL3 or ACSBG2 or SLC27A2 or ACSL1 or ACSL6 or ACSL5 or MEIKIN

858. (reversible) (No1)
   0.00023148 prot_O60488 [extracellular] + pmet_HMR_2989_REV [endoplasmic reticulum] → (11Z,14Z,17Z)-eicosatrienoic acid [endoplasmic reticulum] + ATP [endoplasmic reticulum] + CoA [endoplasmic reticulum]
   Genes: ACSL4

859. (reversible) (No2)
   0.00023148 prot_Q96GR2 [extracellular] + pmet_HMR_2989_REV [endoplasmic reticulum] → (11Z,14Z,17Z)-eicosatrienoic acid [endoplasmic reticulum] + ATP [endoplasmic reticulum] + CoA [endoplasmic reticulum]
   Genes: ACSBG1

860. (reversible) (No3)
   0.00023148 prot_O95573 [extracellular] + pmet_HMR_2989_REV [endoplasmic reticulum] → (11Z,14Z,17Z)-eicosatrienoic acid [endoplasmic reticulum] + ATP [endoplasmic reticulum] + CoA [endoplasmic reticulum]
   Genes: ACSL3

861. (reversible) (No4)
   0.00023148 prot_Q5FVE4 [extracellular] + pmet_HMR_2989_REV [endoplasmic reticulum] → (11Z,14Z,17Z)-eicosatrienoic acid [endoplasmic reticulum] + ATP [endoplasmic reticulum] + CoA [endoplasmic reticulum]
   Genes: ACSBG2

862. (reversible) (No5)
   0.00023148 prot_O14975 [extracellular] + pmet_HMR_2989_REV [endoplasmic reticulum] → (11Z,14Z,17Z)-eicosatrienoic acid [endoplasmic reticulum] + ATP [endoplasmic reticulum] + CoA [endoplasmic reticulum]
   Genes: SLC27A2

863. (reversible) (No6)
   0.00023148 prot_P33121 [extracellular] + pmet_HMR_2989_REV [endoplasmic reticulum] → (11Z,14Z,17Z)-eicosatrienoic acid [endoplasmic reticulum] + ATP [endoplasmic reticulum] + CoA [endoplasmic reticulum]
   Genes: ACSL1

864. (reversible) (No7)
   0.00023148 prot_Q9UKU0 [extracellular] + pmet_HMR_2989_REV [endoplasmic reticulum] → (11Z,14Z,17Z)-eicosatrienoic acid [endoplasmic reticulum] + ATP [endoplasmic reticulum] + CoA [endoplasmic reticulum]
   Genes: ACSL6

865. (reversible) (No8)
   0.00023148 prot_Q9ULC5 [extracellular] + pmet_HMR_2989_REV [endoplasmic reticulum] → (11Z,14Z,17Z)-eicosatrienoic acid [endoplasmic reticulum] + ATP [endoplasmic reticulum] + CoA [endoplasmic reticulum]
   Genes: ACSL5

866. (reversible) (No9)
   0.00023148 prot_A0A087WXM9 [extracellular] + pmet_HMR_2989_REV [endoplasmic reticulum] → (11Z,14Z,17Z)-eicosatrienoic acid [endoplasmic reticulum] + ATP [endoplasmic reticulum] + CoA [endoplasmic reticulum]
   Genes: MEIKIN

867. (No2)
   0.0095785 prot_Q96GR2 [extracellular] + pmet_HMR_2989 [endoplasmic reticulum] → (11Z,14Z,17Z)-eicosatrienoyl-CoA [endoplasmic reticulum] + AMP [endoplasmic reticulum] + PPi [endoplasmic reticulum]
   Genes: ACSBG1

868. (No3)
   0.0095785 prot_O95573 [extracellular] + pmet_HMR_2989 [endoplasmic reticulum] → (11Z,14Z,17Z)-eicosatrienoyl-CoA [endoplasmic reticulum] + AMP [endoplasmic reticulum] + PPi [endoplasmic reticulum]
   Genes: ACSL3

869. (No4)
   0.0095785 prot_Q5FVE4 [extracellular] + pmet_HMR_2989 [endoplasmic reticulum] → (11Z,14Z,17Z)-eicosatrienoyl-CoA [endoplasmic reticulum] + AMP [endoplasmic reticulum] + PPi [endoplasmic reticulum]
   Genes: ACSBG2

870. (No5)
   0.0095785 prot_O14975 [extracellular] + pmet_HMR_2989 [endoplasmic reticulum] → (11Z,14Z,17Z)-eicosatrienoyl-CoA [endoplasmic reticulum] + AMP [endoplasmic reticulum] + PPi [endoplasmic reticulum]
   Genes: SLC27A2

871. (No6)
   0.0095785 prot_P33121 [extracellular] + pmet_HMR_2989 [endoplasmic reticulum] → (11Z,14Z,17Z)-eicosatrienoyl-CoA [endoplasmic reticulum] + AMP [endoplasmic reticulum] + PPi [endoplasmic reticulum]
   Genes: ACSL1

872. (No7)
   0.0095785 prot_Q9UKU0 [extracellular] + pmet_HMR_2989 [endoplasmic reticulum] → (11Z,14Z,17Z)-eicosatrienoyl-CoA [endoplasmic reticulum] + AMP [endoplasmic reticulum] + PPi [endoplasmic reticulum]
   Genes: ACSL6

873. (No8)
   0.0095785 prot_Q9ULC5 [extracellular] + pmet_HMR_2989 [endoplasmic reticulum] → (11Z,14Z,17Z)-eicosatrienoyl-CoA [endoplasmic reticulum] + AMP [endoplasmic reticulum] + PPi [endoplasmic reticulum]
   Genes: ACSL5

874. (No9)
   0.0095785 prot_A0A087WXM9 [extracellular] + pmet_HMR_2989 [endoplasmic reticulum] → (11Z,14Z,17Z)-eicosatrienoyl-CoA [endoplasmic reticulum] + AMP [endoplasmic reticulum] + PPi [endoplasmic reticulum]
   Genes: MEIKIN

875. (arm)
   13,16,19-docosatrienoic acid + ATP + CoA → pmet_HMR_2990  (endoplasmic reticulum)
   Genes: ACSL4 or ACSBG1 or ACSL3 or ACSBG2 or SLC27A2 or ACSL1 or ACSL6 or ACSL5 or MEIKIN

876. (No1)
   0.0095785 prot_O60488 [extracellular] + pmet_HMR_2990 [endoplasmic reticulum] → 13,16,19-docosatrienoyl-CoA [endoplasmic reticulum] + AMP [endoplasmic reticulum] + PPi [endoplasmic reticulum]
   Genes: ACSL4

877. (reversible) (arm)
   13,16,19-docosatrienoyl-CoA + AMP + PPi → pmet_HMR_2990_REV  (endoplasmic reticulum)
   Genes: ACSL4 or ACSBG1 or ACSL3 or ACSBG2 or SLC27A2 or ACSL1 or ACSL6 or ACSL5 or MEIKIN

878. (reversible) (No1)
   0.00023148 prot_O60488 [extracellular] + pmet_HMR_2990_REV [endoplasmic reticulum] → 13,16,19-docosatrienoic acid [endoplasmic reticulum] + ATP [endoplasmic reticulum] + CoA [endoplasmic reticulum]
   Genes: ACSL4

879. (reversible) (No2)
   0.00023148 prot_Q96GR2 [extracellular] + pmet_HMR_2990_REV [endoplasmic reticulum] → 13,16,19-docosatrienoic acid [endoplasmic reticulum] + ATP [endoplasmic reticulum] + CoA [endoplasmic reticulum]
   Genes: ACSBG1

880. (reversible) (No3)
   0.00023148 prot_O95573 [extracellular] + pmet_HMR_2990_REV [endoplasmic reticulum] → 13,16,19-docosatrienoic acid [endoplasmic reticulum] + ATP [endoplasmic reticulum] + CoA [endoplasmic reticulum]
   Genes: ACSL3

881. (reversible) (No4)
   0.00023148 prot_Q5FVE4 [extracellular] + pmet_HMR_2990_REV [endoplasmic reticulum] → 13,16,19-docosatrienoic acid [endoplasmic reticulum] + ATP [endoplasmic reticulum] + CoA [endoplasmic reticulum]
   Genes: ACSBG2

882. (reversible) (No5)
   0.00023148 prot_O14975 [extracellular] + pmet_HMR_2990_REV [endoplasmic reticulum] → 13,16,19-docosatrienoic acid [endoplasmic reticulum] + ATP [endoplasmic reticulum] + CoA [endoplasmic reticulum]
   Genes: SLC27A2

883. (reversible) (No6)
   0.00023148 prot_P33121 [extracellular] + pmet_HMR_2990_REV [endoplasmic reticulum] → 13,16,19-docosatrienoic acid [endoplasmic reticulum] + ATP [endoplasmic reticulum] + CoA [endoplasmic reticulum]
   Genes: ACSL1

884. (reversible) (No7)
   0.00023148 prot_Q9UKU0 [extracellular] + pmet_HMR_2990_REV [endoplasmic reticulum] → 13,16,19-docosatrienoic acid [endoplasmic reticulum] + ATP [endoplasmic reticulum] + CoA [endoplasmic reticulum]
   Genes: ACSL6

885. (reversible) (No8)
   0.00023148 prot_Q9ULC5 [extracellular] + pmet_HMR_2990_REV [endoplasmic reticulum] → 13,16,19-docosatrienoic acid [endoplasmic reticulum] + ATP [endoplasmic reticulum] + CoA [endoplasmic reticulum]
   Genes: ACSL5

886. (reversible) (No9)
   0.00023148 prot_A0A087WXM9 [extracellular] + pmet_HMR_2990_REV [endoplasmic reticulum] → 13,16,19-docosatrienoic acid [endoplasmic reticulum] + ATP [endoplasmic reticulum] + CoA [endoplasmic reticulum]
   Genes: MEIKIN

887. (No2)
   0.0095785 prot_Q96GR2 [extracellular] + pmet_HMR_2990 [endoplasmic reticulum] → 13,16,19-docosatrienoyl-CoA [endoplasmic reticulum] + AMP [endoplasmic reticulum] + PPi [endoplasmic reticulum]
   Genes: ACSBG1

888. (No3)
   0.0095785 prot_O95573 [extracellular] + pmet_HMR_2990 [endoplasmic reticulum] → 13,16,19-docosatrienoyl-CoA [endoplasmic reticulum] + AMP [endoplasmic reticulum] + PPi [endoplasmic reticulum]
   Genes: ACSL3

889. (No4)
   0.0095785 prot_Q5FVE4 [extracellular] + pmet_HMR_2990 [endoplasmic reticulum] → 13,16,19-docosatrienoyl-CoA [endoplasmic reticulum] + AMP [endoplasmic reticulum] + PPi [endoplasmic reticulum]
   Genes: ACSBG2

890. (No5)
   0.0095785 prot_O14975 [extracellular] + pmet_HMR_2990 [endoplasmic reticulum] → 13,16,19-docosatrienoyl-CoA [endoplasmic reticulum] + AMP [endoplasmic reticulum] + PPi [endoplasmic reticulum]
   Genes: SLC27A2

891. (No6)
   0.0095785 prot_P33121 [extracellular] + pmet_HMR_2990 [endoplasmic reticulum] → 13,16,19-docosatrienoyl-CoA [endoplasmic reticulum] + AMP [endoplasmic reticulum] + PPi [endoplasmic reticulum]
   Genes: ACSL1

892. (No7)
   0.0095785 prot_Q9UKU0 [extracellular] + pmet_HMR_2990 [endoplasmic reticulum] → 13,16,19-docosatrienoyl-CoA [endoplasmic reticulum] + AMP [endoplasmic reticulum] + PPi [endoplasmic reticulum]
   Genes: ACSL6

893. (No8)
   0.0095785 prot_Q9ULC5 [extracellular] + pmet_HMR_2990 [endoplasmic reticulum] → 13,16,19-docosatrienoyl-CoA [endoplasmic reticulum] + AMP [endoplasmic reticulum] + PPi [endoplasmic reticulum]
   Genes: ACSL5

894. (No9)
   0.0095785 prot_A0A087WXM9 [extracellular] + pmet_HMR_2990 [endoplasmic reticulum] → 13,16,19-docosatrienoyl-CoA [endoplasmic reticulum] + AMP [endoplasmic reticulum] + PPi [endoplasmic reticulum]
   Genes: MEIKIN

895. (arm)
   AMP + linoleoyl-CoA + PPi → pmet_HMR_2991  (endoplasmic reticulum)
   Genes: ACSL4 or ACSBG1 or ACSL3 or ACSBG2 or SLC27A2 or ACSL1 or ACSL6 or ACSL5 or MEIKIN

896. (No1)
   0.00023148 prot_O60488 [extracellular] + pmet_HMR_2991 [endoplasmic reticulum] → ATP [endoplasmic reticulum] + CoA [endoplasmic reticulum] + linoleate [endoplasmic reticulum]
   Genes: ACSL4

897. (reversible) (arm)
   ATP + CoA + linoleate → pmet_HMR_2991_REV  (endoplasmic reticulum)
   Genes: ACSL4 or ACSBG1 or ACSL3 or ACSBG2 or SLC27A2 or ACSL1 or ACSL6 or ACSL5 or MEIKIN

898. (reversible) (No1)
   0.0095785 prot_O60488 [extracellular] + pmet_HMR_2991_REV [endoplasmic reticulum] → AMP [endoplasmic reticulum] + linoleoyl-CoA [endoplasmic reticulum] + PPi [endoplasmic reticulum]
   Genes: ACSL4

899. (reversible) (No2)
   0.0095785 prot_Q96GR2 [extracellular] + pmet_HMR_2991_REV [endoplasmic reticulum] → AMP [endoplasmic reticulum] + linoleoyl-CoA [endoplasmic reticulum] + PPi [endoplasmic reticulum]
   Genes: ACSBG1

900. (reversible) (No3)
   0.0095785 prot_O95573 [extracellular] + pmet_HMR_2991_REV [endoplasmic reticulum] → AMP [endoplasmic reticulum] + linoleoyl-CoA [endoplasmic reticulum] + PPi [endoplasmic reticulum]
   Genes: ACSL3

901. (reversible) (No4)
   0.0095785 prot_Q5FVE4 [extracellular] + pmet_HMR_2991_REV [endoplasmic reticulum] → AMP [endoplasmic reticulum] + linoleoyl-CoA [endoplasmic reticulum] + PPi [endoplasmic reticulum]
   Genes: ACSBG2

902. (reversible) (No5)
   0.0095785 prot_O14975 [extracellular] + pmet_HMR_2991_REV [endoplasmic reticulum] → AMP [endoplasmic reticulum] + linoleoyl-CoA [endoplasmic reticulum] + PPi [endoplasmic reticulum]
   Genes: SLC27A2

903. (reversible) (No6)
   0.0095785 prot_P33121 [extracellular] + pmet_HMR_2991_REV [endoplasmic reticulum] → AMP [endoplasmic reticulum] + linoleoyl-CoA [endoplasmic reticulum] + PPi [endoplasmic reticulum]
   Genes: ACSL1

904. (reversible) (No7)
   0.0095785 prot_Q9UKU0 [extracellular] + pmet_HMR_2991_REV [endoplasmic reticulum] → AMP [endoplasmic reticulum] + linoleoyl-CoA [endoplasmic reticulum] + PPi [endoplasmic reticulum]
   Genes: ACSL6

905. (reversible) (No8)
   0.0095785 prot_Q9ULC5 [extracellular] + pmet_HMR_2991_REV [endoplasmic reticulum] → AMP [endoplasmic reticulum] + linoleoyl-CoA [endoplasmic reticulum] + PPi [endoplasmic reticulum]
   Genes: ACSL5

906. (reversible) (No9)
   0.0095785 prot_A0A087WXM9 [extracellular] + pmet_HMR_2991_REV [endoplasmic reticulum] → AMP [endoplasmic reticulum] + linoleoyl-CoA [endoplasmic reticulum] + PPi [endoplasmic reticulum]
   Genes: MEIKIN

907. (No2)
   0.00023148 prot_Q96GR2 [extracellular] + pmet_HMR_2991 [endoplasmic reticulum] → ATP [endoplasmic reticulum] + CoA [endoplasmic reticulum] + linoleate [endoplasmic reticulum]
   Genes: ACSBG1

908. (No3)
   0.00023148 prot_O95573 [extracellular] + pmet_HMR_2991 [endoplasmic reticulum] → ATP [endoplasmic reticulum] + CoA [endoplasmic reticulum] + linoleate [endoplasmic reticulum]
   Genes: ACSL3

909. (No4)
   0.00023148 prot_Q5FVE4 [extracellular] + pmet_HMR_2991 [endoplasmic reticulum] → ATP [endoplasmic reticulum] + CoA [endoplasmic reticulum] + linoleate [endoplasmic reticulum]
   Genes: ACSBG2

910. (No5)
   0.00023148 prot_O14975 [extracellular] + pmet_HMR_2991 [endoplasmic reticulum] → ATP [endoplasmic reticulum] + CoA [endoplasmic reticulum] + linoleate [endoplasmic reticulum]
   Genes: SLC27A2

911. (No6)
   0.00023148 prot_P33121 [extracellular] + pmet_HMR_2991 [endoplasmic reticulum] → ATP [endoplasmic reticulum] + CoA [endoplasmic reticulum] + linoleate [endoplasmic reticulum]
   Genes: ACSL1

912. (No7)
   0.00023148 prot_Q9UKU0 [extracellular] + pmet_HMR_2991 [endoplasmic reticulum] → ATP [endoplasmic reticulum] + CoA [endoplasmic reticulum] + linoleate [endoplasmic reticulum]
   Genes: ACSL6

913. (No8)
   0.00023148 prot_Q9ULC5 [extracellular] + pmet_HMR_2991 [endoplasmic reticulum] → ATP [endoplasmic reticulum] + CoA [endoplasmic reticulum] + linoleate [endoplasmic reticulum]
   Genes: ACSL5

914. (No9)
   0.00023148 prot_A0A087WXM9 [extracellular] + pmet_HMR_2991 [endoplasmic reticulum] → ATP [endoplasmic reticulum] + CoA [endoplasmic reticulum] + linoleate [endoplasmic reticulum]
   Genes: MEIKIN

915. (arm)
   AMP + gamma-linolenoyl-CoA + PPi → pmet_HMR_2992  (endoplasmic reticulum)
   Genes: ACSL4 or ACSBG1 or ACSL3 or ACSBG2 or SLC27A2 or ACSL1 or ACSL6 or ACSL5 or MEIKIN

916. (No1)
   0.00023148 prot_O60488 [extracellular] + pmet_HMR_2992 [endoplasmic reticulum] → ATP [endoplasmic reticulum] + CoA [endoplasmic reticulum] + gamma-linolenate [endoplasmic reticulum]
   Genes: ACSL4

917. (reversible) (arm)
   ATP + CoA + gamma-linolenate → pmet_HMR_2992_REV  (endoplasmic reticulum)
   Genes: ACSL4 or ACSBG1 or ACSL3 or ACSBG2 or SLC27A2 or ACSL1 or ACSL6 or ACSL5 or MEIKIN

918. (reversible) (No1)
   0.0095785 prot_O60488 [extracellular] + pmet_HMR_2992_REV [endoplasmic reticulum] → AMP [endoplasmic reticulum] + gamma-linolenoyl-CoA [endoplasmic reticulum] + PPi [endoplasmic reticulum]
   Genes: ACSL4

919. (reversible) (No2)
   0.0095785 prot_Q96GR2 [extracellular] + pmet_HMR_2992_REV [endoplasmic reticulum] → AMP [endoplasmic reticulum] + gamma-linolenoyl-CoA [endoplasmic reticulum] + PPi [endoplasmic reticulum]
   Genes: ACSBG1

920. (reversible) (No3)
   0.0095785 prot_O95573 [extracellular] + pmet_HMR_2992_REV [endoplasmic reticulum] → AMP [endoplasmic reticulum] + gamma-linolenoyl-CoA [endoplasmic reticulum] + PPi [endoplasmic reticulum]
   Genes: ACSL3

921. (reversible) (No4)
   0.0095785 prot_Q5FVE4 [extracellular] + pmet_HMR_2992_REV [endoplasmic reticulum] → AMP [endoplasmic reticulum] + gamma-linolenoyl-CoA [endoplasmic reticulum] + PPi [endoplasmic reticulum]
   Genes: ACSBG2

922. (reversible) (No5)
   0.0095785 prot_O14975 [extracellular] + pmet_HMR_2992_REV [endoplasmic reticulum] → AMP [endoplasmic reticulum] + gamma-linolenoyl-CoA [endoplasmic reticulum] + PPi [endoplasmic reticulum]
   Genes: SLC27A2

923. (reversible) (No6)
   0.0095785 prot_P33121 [extracellular] + pmet_HMR_2992_REV [endoplasmic reticulum] → AMP [endoplasmic reticulum] + gamma-linolenoyl-CoA [endoplasmic reticulum] + PPi [endoplasmic reticulum]
   Genes: ACSL1

924. (reversible) (No7)
   0.0095785 prot_Q9UKU0 [extracellular] + pmet_HMR_2992_REV [endoplasmic reticulum] → AMP [endoplasmic reticulum] + gamma-linolenoyl-CoA [endoplasmic reticulum] + PPi [endoplasmic reticulum]
   Genes: ACSL6

925. (reversible) (No8)
   0.0095785 prot_Q9ULC5 [extracellular] + pmet_HMR_2992_REV [endoplasmic reticulum] → AMP [endoplasmic reticulum] + gamma-linolenoyl-CoA [endoplasmic reticulum] + PPi [endoplasmic reticulum]
   Genes: ACSL5

926. (reversible) (No9)
   0.0095785 prot_A0A087WXM9 [extracellular] + pmet_HMR_2992_REV [endoplasmic reticulum] → AMP [endoplasmic reticulum] + gamma-linolenoyl-CoA [endoplasmic reticulum] + PPi [endoplasmic reticulum]
   Genes: MEIKIN

927. (No2)
   0.00023148 prot_Q96GR2 [extracellular] + pmet_HMR_2992 [endoplasmic reticulum] → ATP [endoplasmic reticulum] + CoA [endoplasmic reticulum] + gamma-linolenate [endoplasmic reticulum]
   Genes: ACSBG1

928. (No3)
   0.00023148 prot_O95573 [extracellular] + pmet_HMR_2992 [endoplasmic reticulum] → ATP [endoplasmic reticulum] + CoA [endoplasmic reticulum] + gamma-linolenate [endoplasmic reticulum]
   Genes: ACSL3

929. (No4)
   0.00023148 prot_Q5FVE4 [extracellular] + pmet_HMR_2992 [endoplasmic reticulum] → ATP [endoplasmic reticulum] + CoA [endoplasmic reticulum] + gamma-linolenate [endoplasmic reticulum]
   Genes: ACSBG2

930. (No5)
   0.00023148 prot_O14975 [extracellular] + pmet_HMR_2992 [endoplasmic reticulum] → ATP [endoplasmic reticulum] + CoA [endoplasmic reticulum] + gamma-linolenate [endoplasmic reticulum]
   Genes: SLC27A2

931. (No6)
   0.00023148 prot_P33121 [extracellular] + pmet_HMR_2992 [endoplasmic reticulum] → ATP [endoplasmic reticulum] + CoA [endoplasmic reticulum] + gamma-linolenate [endoplasmic reticulum]
   Genes: ACSL1

932. (No7)
   0.00023148 prot_Q9UKU0 [extracellular] + pmet_HMR_2992 [endoplasmic reticulum] → ATP [endoplasmic reticulum] + CoA [endoplasmic reticulum] + gamma-linolenate [endoplasmic reticulum]
   Genes: ACSL6

933. (No8)
   0.00023148 prot_Q9ULC5 [extracellular] + pmet_HMR_2992 [endoplasmic reticulum] → ATP [endoplasmic reticulum] + CoA [endoplasmic reticulum] + gamma-linolenate [endoplasmic reticulum]
   Genes: ACSL5

934. (No9)
   0.00023148 prot_A0A087WXM9 [extracellular] + pmet_HMR_2992 [endoplasmic reticulum] → ATP [endoplasmic reticulum] + CoA [endoplasmic reticulum] + gamma-linolenate [endoplasmic reticulum]
   Genes: MEIKIN

935. (arm)
   AMP + dihomo-gamma-linolenoyl-CoA + PPi → pmet_HMR_2994  (endoplasmic reticulum)
   Genes: ACSL4 or ACSBG1 or ACSL3 or ACSBG2 or SLC27A2 or ACSL1 or ACSL6 or ACSL5 or MEIKIN

936. (No1)
   0.00023148 prot_O60488 [extracellular] + pmet_HMR_2994 [endoplasmic reticulum] → ATP [endoplasmic reticulum] + CoA [endoplasmic reticulum] + dihomo-gamma-linolenate [endoplasmic reticulum]
   Genes: ACSL4

937. (reversible) (arm)
   ATP + CoA + dihomo-gamma-linolenate → pmet_HMR_2994_REV  (endoplasmic reticulum)
   Genes: ACSL4 or ACSBG1 or ACSL3 or ACSBG2 or SLC27A2 or ACSL1 or ACSL6 or ACSL5 or MEIKIN

938. (reversible) (No1)
   0.0095785 prot_O60488 [extracellular] + pmet_HMR_2994_REV [endoplasmic reticulum] → AMP [endoplasmic reticulum] + dihomo-gamma-linolenoyl-CoA [endoplasmic reticulum] + PPi [endoplasmic reticulum]
   Genes: ACSL4

939. (reversible) (No2)
   0.0095785 prot_Q96GR2 [extracellular] + pmet_HMR_2994_REV [endoplasmic reticulum] → AMP [endoplasmic reticulum] + dihomo-gamma-linolenoyl-CoA [endoplasmic reticulum] + PPi [endoplasmic reticulum]
   Genes: ACSBG1

940. (reversible) (No3)
   0.0095785 prot_O95573 [extracellular] + pmet_HMR_2994_REV [endoplasmic reticulum] → AMP [endoplasmic reticulum] + dihomo-gamma-linolenoyl-CoA [endoplasmic reticulum] + PPi [endoplasmic reticulum]
   Genes: ACSL3

941. (reversible) (No4)
   0.0095785 prot_Q5FVE4 [extracellular] + pmet_HMR_2994_REV [endoplasmic reticulum] → AMP [endoplasmic reticulum] + dihomo-gamma-linolenoyl-CoA [endoplasmic reticulum] + PPi [endoplasmic reticulum]
   Genes: ACSBG2

942. (reversible) (No5)
   0.0095785 prot_O14975 [extracellular] + pmet_HMR_2994_REV [endoplasmic reticulum] → AMP [endoplasmic reticulum] + dihomo-gamma-linolenoyl-CoA [endoplasmic reticulum] + PPi [endoplasmic reticulum]
   Genes: SLC27A2

943. (reversible) (No6)
   0.0095785 prot_P33121 [extracellular] + pmet_HMR_2994_REV [endoplasmic reticulum] → AMP [endoplasmic reticulum] + dihomo-gamma-linolenoyl-CoA [endoplasmic reticulum] + PPi [endoplasmic reticulum]
   Genes: ACSL1

944. (reversible) (No7)
   0.0095785 prot_Q9UKU0 [extracellular] + pmet_HMR_2994_REV [endoplasmic reticulum] → AMP [endoplasmic reticulum] + dihomo-gamma-linolenoyl-CoA [endoplasmic reticulum] + PPi [endoplasmic reticulum]
   Genes: ACSL6

945. (reversible) (No8)
   0.0095785 prot_Q9ULC5 [extracellular] + pmet_HMR_2994_REV [endoplasmic reticulum] → AMP [endoplasmic reticulum] + dihomo-gamma-linolenoyl-CoA [endoplasmic reticulum] + PPi [endoplasmic reticulum]
   Genes: ACSL5

946. (reversible) (No9)
   0.0095785 prot_A0A087WXM9 [extracellular] + pmet_HMR_2994_REV [endoplasmic reticulum] → AMP [endoplasmic reticulum] + dihomo-gamma-linolenoyl-CoA [endoplasmic reticulum] + PPi [endoplasmic reticulum]
   Genes: MEIKIN

947. (No2)
   0.00023148 prot_Q96GR2 [extracellular] + pmet_HMR_2994 [endoplasmic reticulum] → ATP [endoplasmic reticulum] + CoA [endoplasmic reticulum] + dihomo-gamma-linolenate [endoplasmic reticulum]
   Genes: ACSBG1

Subsystem: Fatty acid activation (endoplasmic reticular)